One subsystem of AGORA2 Bacillus cereus BMG1 7, a genome-scale metabolic model of Bacillus cereus BMG1 7, version 2.01: 19 reactions and 54 genes.

1. alpha-amino acid:NADP+ oxidoreductase (deaminating)
   alpha-Amino acid + Water + Nicotinamide adenine dinucleotide phosphate <-> 2-Oxocarboxylate + Nicotinamide adenine dinucleotide phosphate - reduced + Ammonium  (cytosol)
   Genes: IES_RS05385 or WP_000171357.1

2. L-amino-aicd:NAD+ oxidoreductase (deaminating)
   Water + L-2-Amino acid + Nicotinamide adenine dinucleotide <-> 2-Oxocarboxylate + Nicotinamide adenine dinucleotide - reduced + Ammonium  (cytosol)
   Genes: IES_RS05385 or WP_000171357.1

3. 2-Oxo-acid carboxy-lyase
   2-Oxocarboxylate + proton <-> Aldehyde + Carbon dioxide  (cytosol)
   Genes: IES_RS28565

4. primary_alcohol:NAD+ oxidoreductase
   Primary alcohol + Nicotinamide adenine dinucleotide <-> Aldehyde + proton + Nicotinamide adenine dinucleotide - reduced  (cytosol)
   Genes: WP_000901744.1 or IES_RS29520 or IES_RS04330 or WP_000645260.1 or WP_001158668.1 or IES_RS31450 or WP_000644549.1

5. D-Amino acid:pyruvate aminotransferase
   D-Amino acid + proton + Pyruvate <-> 2-Oxocarboxylate + D-alanine  (cytosol)
   Genes: WP_000648368.1 or WP_000312924.1

6. ADP:alpha-D-aldose-1-phosphate adenylyltransferase
   ADP + beta-L-Aldose 1-phosphate <-> ADP-aldose + hydrogenphosphate  (cytosol)
   Genes: WP_000029494.1

7. Amide hydrolase
   Amide + Water <-> R total + Ammonium  (cytosol)
   Genes: (IES_RS29380 or WP_001071197.1 or IES_RS32495 or WP_000436691.1) or (IES_RS28820 or WP_000285222.1 or IES_RS27575 or WP_000337594.1) or (WP_000768752.1 or IES_RS09850 or WP_000346265.1 or WP_000844658.1 or IES_RS22805 or IES_RS21310)

8. cyclic 2,3-diphosphoglycerate synthase
   2,3-bisphosphonato-D-glycerate(5-) + ATP + proton <-> ADP + Cyclic 2,3-bisphospho-D-glycerate + hydrogenphosphate  (cytosol)
   Genes: WP_000488391.1 or IES_RS12440

9. 2-Deoxyribonucleoside triphosphate:oxydized-thioredoxin 2-oxidoreductase
   2-Deoxyribonucleoside triphosphate + Water + Oxidized thioredoxin <-> Ribonucleoside triphosphate + Reduced thioredoxin  (cytosol)
   Genes: WP_000940073.1

10. D-Glyceraldehyde 3-phosphate phosphatase
   L-arginine + Glyceraldehyde 3-phosphate <-> proton + L-N2-(2-Carboxyethyl)arginine + hydrogenphosphate  (cytosol)
   Genes: WP_000411274.1 or WP_000413254.1 or IES_RS25255 or IES_RS25010

11. Carboxylic Acid Dissociation, EC 4.2.1.1
   Carbon dioxide + Water <-> proton + Bicarbonate  (cytosol)
   Genes: IES_RS23310 or WP_001086248.1 or WP_000838164.1 or IES_RS02180 or WP_000926479.1 or IES_RS12910

12. Peptidylproline Cis-Trans-Isomerase, EC 5.2.1.8
   Peptidylproline-(Omega=0) <-> Peptidylproline-(Omega=180)  (cytosol)
   Genes: WP_001214215.1 or WP_000710068.1 or WP_002101055.1 or WP_000727342.1

13. alcohol:NAD+ oxidoreductase
   2-Hydroxymethylnaphthalene + Nicotinamide adenine dinucleotide <-> 2-Naphthaldehyde + proton + Nicotinamide adenine dinucleotide - reduced  (cytosol)
   Genes: WP_001158668.1 or IES_RS31450 or WP_000644549.1 or WP_000901744.1 or IES_RS04330 or IES_RS29520 or WP_000645260.1

14. alcohol:NAD+ oxidoreductase
   1-Hydroxymethylnaphthalene + Nicotinamide adenine dinucleotide <-> 1-Naphthaldehyde + proton + Nicotinamide adenine dinucleotide - reduced  (cytosol)
   Genes: IES_RS29520 or WP_000901744.1 or IES_RS04330 or WP_000645260.1 or WP_001158668.1 or IES_RS31450 or WP_000644549.1

15. [Acetyl-CoA carboxylase] phosphate phosphohydrolase
   [Acetyl-CoA carboxylase] phosphate + Water <-> [Acetyl-CoA carboxylase] + proton + hydrogenphosphate  (cytosol)
   Genes: WP_000531496.1 or WP_000832369.1

16. Peroxidase (Multiple Substrates), EC 1.11.1.21, 1.11.1.6, 1.11.1.7
   Hydrogen peroxide + methanol -> formaldehyde + 2 Water  (cytosol)
   Genes: IES_RS22670 or IES_RS20000 or IES_RS26635 or WP_001005108.1 or WP_001069180.1

17. Secondary_alcohol:NAD+ oxidoreductase
   Secondary alcohol + Nicotinamide adenine dinucleotide <-> proton + Ketone + Nicotinamide adenine dinucleotide - reduced  (cytosol)
   Genes: IES_RS31450 or WP_000644549.1 or WP_001158668.1 or WP_000645260.1 or IES_RS29520 or WP_000901744.1 or IES_RS04330

18. CTP:D-Tagatose 6-Phosphate 1-Phosphotransferase
   D-tagatofuranose 6-phosphate(2-) + CTP <-> D-tagatofuranose 1,6-bisphosphate(4-) + CDP + proton  (cytosol)
   Genes: IES_RS24110 or WP_000148218.1 or IES_RS24115

19. ITP:D-Tagatose 6-Phosphate 1-Phosphotransferase
   D-tagatofuranose 6-phosphate(2-) + ITP(3-) <-> D-tagatofuranose 1,6-bisphosphate(4-) + proton + IDP(3-)  (cytosol)
   Genes: IES_RS24115 or WP_000148218.1 or IES_RS24110

Subsystem: Miscellaneous